One subsystem of AGORA2 Roseburia nov ERR171282, a genome-scale metabolic model of Roseburia nov ERR171282, version 2.01: 18 reactions and 3 genes.

reaction | equation | compartment | EC | gene rule | PMID
Hydrolysis of L-alanyl-L-aspartate | L-alanyl-L-aspartate + H2O <-> L-alanine + L-aspartate | cytosol | 3.4.11.23 | (ERR171282.contigs.RAST.CDS.1154 or ERR171282.contigs.RAST.CDS.829) or ERR171282.contigs.RAST.CDS.1165 | -
Hydrolysis of L-alanyl-L-glutamine | L-alanyl-L-glutamine + H2O <-> L-alanine + L-glutamine | cytosol | 3.4.11.23 | (ERR171282.contigs.RAST.CDS.829 or ERR171282.contigs.RAST.CDS.1154) or ERR171282.contigs.RAST.CDS.1165 | -
Hydrolysis of L-alanyl-L-glutamate | L-alanyl-L-glutamate + H2O <-> L-alanine + L-glutamate | cytosol | 3.4.11.23 | (ERR171282.contigs.RAST.CDS.1154 or ERR171282.contigs.RAST.CDS.829) or ERR171282.contigs.RAST.CDS.1165 | -
Hydrolysis of L-alanylglycine | L-alanylglycine + H2O <-> L-alanine + Glycine | cytosol | 3.4.11.23 | (ERR171282.contigs.RAST.CDS.1154 or ERR171282.contigs.RAST.CDS.829) or ERR171282.contigs.RAST.CDS.1165 | -
Hydrolysis of L-alanyl-L-histidine | L-alanyl-L-histidine + H2O <-> L-alanine + L-histidine | cytosol | 3.4.11.23 | (ERR171282.contigs.RAST.CDS.829 or ERR171282.contigs.RAST.CDS.1154) or ERR171282.contigs.RAST.CDS.1165 | -
Hydrolysis of L-alanyl-L-leucine | L-alanyl-L-leucine + H2O <-> L-alanine + L-leucine | cytosol | 3.4.11.23 | (ERR171282.contigs.RAST.CDS.829 or ERR171282.contigs.RAST.CDS.1154) or ERR171282.contigs.RAST.CDS.1165 | -
Hydrolysis of L-alanyl-L-threonine | L-alanyl-L-threonine + H2O <-> L-alanine + L-threonine | cytosol | 3.4.11.23 | (ERR171282.contigs.RAST.CDS.1154 or ERR171282.contigs.RAST.CDS.829) or ERR171282.contigs.RAST.CDS.1165 | -
Hydrolysis of L-methionyl-L-alanine | H2O + L-methionyl-L-alanine <-> L-alanine + L-methionine | cytosol | 3.4.11.23 | (ERR171282.contigs.RAST.CDS.1154 or ERR171282.contigs.RAST.CDS.829) or ERR171282.contigs.RAST.CDS.1165 | -
Hydrolysis of Glycyl-L-methionine | Glycyl-L-methionine + H2O <-> Glycine + L-methionine | cytosol | 3.4.11.23 | (ERR171282.contigs.RAST.CDS.1154 or ERR171282.contigs.RAST.CDS.829) or ERR171282.contigs.RAST.CDS.1165 | -
Hydrolysis of Glycyl-L-asparagine | Glycyl-L-asparagine + H2O <-> L-asparagine + Glycine | cytosol | 3.4.11.23 | (ERR171282.contigs.RAST.CDS.1154 or ERR171282.contigs.RAST.CDS.829) or ERR171282.contigs.RAST.CDS.1165 | -
Hydrolysis of Glycyl-L-aspartate | Glycyl-L-aspartate + H2O <-> L-aspartate + Glycine | cytosol | 3.4.11.23 | (ERR171282.contigs.RAST.CDS.1154 or ERR171282.contigs.RAST.CDS.829) or ERR171282.contigs.RAST.CDS.1165 | -
Hydrolysis of Glycyl-L-glutamine | Glycyl-L-glutamine + H2O <-> L-glutamine + Glycine | cytosol | 3.4.11.23 | (ERR171282.contigs.RAST.CDS.1154 or ERR171282.contigs.RAST.CDS.829) or ERR171282.contigs.RAST.CDS.1165 | -
Hydrolysis of Glycyl-L-glutamate | Glycyl-L-glutamate + H2O <-> L-glutamate + Glycine | cytosol | 3.4.11.23 | (ERR171282.contigs.RAST.CDS.1154 or ERR171282.contigs.RAST.CDS.829) or ERR171282.contigs.RAST.CDS.1165 | -
Hydrolysis of Glycylleucine | Glycylleucine + H2O <-> Glycine + L-leucine | cytosol | 3.4.11.2 | (ERR171282.contigs.RAST.CDS.829 or ERR171282.contigs.RAST.CDS.1154) or ERR171282.contigs.RAST.CDS.1165 | -
Hydrolysis of Glycylphenylalanine | Glycylphenylalanine + H2O <-> Glycine + L-phenylalanine | cytosol | 3.4.11.2 | (ERR171282.contigs.RAST.CDS.1154 or ERR171282.contigs.RAST.CDS.829) or ERR171282.contigs.RAST.CDS.1165 | -
Hydrolysis of Prolylglycine | Glycylproline + H2O <-> Glycine + L-proline | cytosol | 3.4.13.18 | (ERR171282.contigs.RAST.CDS.1154 or ERR171282.contigs.RAST.CDS.829) or ERR171282.contigs.RAST.CDS.1165 | -
Hydrolysis of Glycyl-L-tyrosine | Glycyl-L-tyrosine + H2O <-> Glycine + L-tyrosine | cytosol | 3.4.11.23 | (ERR171282.contigs.RAST.CDS.829 or ERR171282.contigs.RAST.CDS.1154) or ERR171282.contigs.RAST.CDS.1165 | -
Gly-Cys aminopeptidase | Gly-Cys + H2O -> L-cysteine + Glycine | cytosol | - | (ERR171282.contigs.RAST.CDS.829 or ERR171282.contigs.RAST.CDS.1154) or ERR171282.contigs.RAST.CDS.1165 | -

Subsystem: Peptide metabolism